Aminoacyl-tRNA biosynthesis in Caldisericum exile (strain DSM 21853 / NBRC 104410 / AZM16c01)
Subsystem of Path2Models BMID000000141653, a genome-scale metabolic model of Caldisericum exile (strain DSM 21853 / NBRC 104410 / AZM16c01). It holds 24 reactions and 27 genes.
The model assigns no subsystems; reactions are grouped by the KEGG pathway of their KEGG reaction, so a group may be only a fragment of its pathway. Arrows are two-way because the pipeline did not curate directions.

- (6S)-5,6,7,8-tetrahydrofolate + N-formylmethionyl-tRNA(fMet) ⇌ 10-formyltetrahydrofolate(2-) + Met-tRNA(Met) in the intracellular. 10-Formyltetrahydrofolate:L-methionyl-tRNA N-formyltransferase (EC 2.1.2.9), encoded by CSE_08540.
- H(+) + diphosphate(3-) + AMP + Met-tRNA(Met) ⇌ ATP + L-methionine zwitterion + tRNA(Met) in the intracellular. L-Methionine:tRNAMet ligase (AMP-forming) (EC 6.1.1.10), encoded by CSE_09610.
- H(+) + ATP + L-cysteine zwitterion + tRNA(Cys) ⇌ diphosphate(3-) + AMP + L-cysteinyl-tRNA(Cys) in the intracellular. L-Cysteine:tRNA(Cys) ligase (AMP-forming) (EC 6.1.1.16), encoded by CSE_11050.
- H(+) + diphosphate(3-) + AMP + L-isoleucyl-tRNA(Ile) ⇌ L-isoleucine zwitterion + ATP + tRNA(Ile) in the intracellular. L-Isoleucine:tRNA(Ile) ligase (AMP-forming) (EC 6.1.1.5), encoded by CSE_03800.
- H(+) + diphosphate(3-) + AMP + Asn-tRNA(Asn) ⇌ L-asparagine zwitterion + ATP + tRNA(Asn) in the intracellular. L-Asparagine:tRNA(Asn) ligase (AMP-forming) (EC 6.1.1.22), encoded by CSE_06350 or CSE_10010.
- H(+) + diphosphate(3-) + AMP + L-histidyl-tRNA(His) ⇌ L-histidine zwitterion + ATP + tRNA(His) in the intracellular. L-Histidine:tRNA(His) ligase (AMP-forming) (EC 6.1.1.21), encoded by CSE_07420.
- H(+) + diphosphate(3-) + AMP + L-phenylalanyl-tRNA(Phe) ⇌ ATP + tRNA(Phe) + L-phenylalanine in the intracellular. L-Phenylalanine:tRNA(Ala) ligase (AMP-forming) (EC 6.1.1.20), encoded by CSE_10120 or CSE_10130.
- 2 H(+) + diphosphate(3-) + AMP + Arg-tRNA(Arg) ⇌ ATP + L-argininium(1+) + tRNA(Arg) in the intracellular. L-Arginine:tRNA(Arg) ligase (AMP-forming) (EC 6.1.1.19), encoded by CSE_04310.
- H(+) + diphosphate(3-) + AMP + glycyl-tRNA(Gly) ⇌ glycine + ATP + tRNA(Gly) in the intracellular. glycine:tRNA(Gly) ligase (AMP-forming) (EC 6.1.1.14), encoded by CSE_08350 or CSE_08360.
- ATP + L-aspartate(1-) + tRNA(Asp) ⇌ diphosphate(3-) + AMP + L-aspartyl-tRNA(Asn) in the intracellular. L-Aspartate:tRNA(Asp) ligase (AMP-forming) (EC 6.1.1.12, 6.1.1.23), encoded by CSE_07410.
- H2O + ATP + L-glutamine zwitterion + L-aspartyl-tRNA(Asn) ⇌ 2 H(+) + ADP + L-glutamate + Asn-tRNA(Asn) + phosphate in the intracellular. Asp-tRNA(Asn):L-glutamine amido-ligase (ADP-forming) (EC 6.3.5.6), encoded by CSE_06260 or CSE_06270 or CSE_06280.
- H2O + ATP + L-glutamine zwitterion + L-glutamyl-tRNA(Glu) ⇌ 2 H(+) + ADP + L-glutamate + Gln-tRNA(Gln) + phosphate in the intracellular. Glu-tRNA(Gln):L-glutamine amido-ligase(ADP-forming) (EC 6.3.5.7), encoded by CSE_06260 or CSE_06270 or CSE_06280.
- H(+) + ATP + tRNA(Gln) + L-glutamate ⇌ diphosphate(3-) + AMP + L-glutamyl-tRNA(Glu) in the intracellular. L-Glutamate:tRNA(Gln) ligase (AMP-forming) (EC 6.1.1.24), encoded by CSE_11060 or CSE_12340.
- ATP + L-glutamate + tRNA(Glu) ⇌ diphosphate(3-) + AMP + L-glutamyl-tRNA(Glu) in the intracellular. L-glutamate:tRNA(Glu) ligase (AMP-forming) (EC 6.1.1.17, 6.1.1.24), encoded by CSE_11060 or CSE_12340.
- H(+) + diphosphate(3-) + AMP + L-seryl-tRNA(Ser) ⇌ ATP + L-serine + tRNA(Ser) in the intracellular. L-Serine:tRNA(Ser) ligase (AMP-forming) (EC 6.1.1.11), encoded by CSE_10760.
- H(+) + ATP + L-serine + tRNA(Sec) ⇌ diphosphate(3-) + AMP + L-seryl-tRNA(Sec) in the intracellular. L-serine:tRNASec ligase (AMP-forming) (EC 6.1.1.11), encoded by CSE_10760.
- H(+) + diphosphate(3-) + AMP + L-valyl-tRNA(Val) ⇌ L-valine zwitterion + ATP + tRNA(Val) in the intracellular. L-Valine:tRNAVal ligase (AMP-forming) (EC 6.1.1.9), encoded by CSE_12120.
- H(+) + diphosphate(3-) + AMP + Ala-tRNA(Ala) ⇌ ATP + L-alanine zwitterion + tRNA(Ala) in the intracellular. L-Alanine:tRNA(Ala) ligase (AMP-forming) (EC 6.1.1.7), encoded by CSE_04710.
- H(+) + ATP + L-lysinium(1+) + MNXM95609 ⇌ diphosphate(3-) + AMP + L-lysyl-tRNA(Lys) in the intracellular. L-Lysine:tRNALys ligase (AMP-forming) (EC 6.1.1.6), encoded by CSE_12460.
- H(+) + diphosphate(3-) + AMP + Leu-tRNA(Leu) ⇌ L-leucine zwitterion + ATP + tRNA(Leu) in the intracellular. L-Leucine:tRNA(Leu) ligase (AMP-forming) (EC 6.1.1.4), encoded by CSE_05760.
- H(+) + diphosphate(3-) + AMP + L-threonyl-tRNA(Thr) ⇌ L-threonine zwitterion + ATP + tRNA(Thr) in the intracellular. L-Threonine:tRNA(Thr) ligase (AMP-forming) (EC 6.1.1.3), encoded by CSE_12720.
- H(+) + diphosphate(3-) + AMP + L-tryptophyl-tRNA(Trp) ⇌ ATP + tRNA(Trp) + L-tryptophan zwitterion in the intracellular. L-Tryptophan -tRNA(Trp) ligase (AMP-forming) (EC 6.1.1.2), encoded by CSE_04900.
- H(+) + diphosphate(3-) + AMP + L-tyrosyl-tRNA(Tyr) ⇌ ATP + L-tyrosine zwitterion + tRNA(Tyr) in the intracellular. L-Tyrosine:tRNA(Tyr) ligase (AMP-forming) (EC 6.1.1.1), encoded by CSE_13440.
- H(+) + diphosphate(3-) + AMP + L-prolyl-tRNA(Pro) ⇌ L-proline + ATP + tRNA(Pro) in the intracellular. L-proline:tRNA(Pro) ligase (AMP-forming) (EC 6.1.1.15), encoded by CSE_07970.